Pathway: Mismatch repair - Saccharolobus solfataricus SARC-B
KEGG pathway ssol03430
Organism: Saccharolobus solfataricus SARC-B (Prokaryotes > Archaea > Thermoproteota > Saccharolobus)
Genes are placed on KEGG's reference pathway by orthology. The organism may not use every step.
Class: Genetic Information Processing > Replication and repair

Genes
  SULB_1422: DNA polymerase III sliding clamp [K04802]
  pcn (SULB_1430): proliferating cell nuclear antigen (pcna) [K04802]
  SULB_2052: DNA polymerase III sliding clamp [K04802]
  SULB_1207: ATP-dependent DNA ligase [K10747; EC 6.5.1.1, 6.5.1.6, 6.5.1.7]
